Tryptophan metabolism in Salmonella enterica subsp enterica serovar Dublin str 3246
Subsystem of AGORA2 Salmonella enterica subsp enterica serovar Dublin str 3246, a genome-scale metabolic model of Salmonella enterica subsp enterica serovar Dublin str 3246, version 2.01. It holds 9 reactions and 12 genes.

- 2 Acetyl-CoA <-> Acetoacetyl-CoA + CoA in the cytosol. Acetyl Coenzyme A C-Acetyltransferase (EC 2.3.1.9), encoded by (SD3246_RS19365 or SD3246_RS26350) or (SD3246_RS21945 or SD3246_RS19365 or SD3246_RS26350). Rhea 21039; KEGG R00238; MetaNetX MNXR95194.
- chorismate + L-glutamine -> anthranilate + L-glutamate + H+ + Pyruvate in the cytosol. anthranilate synthase (EC 4.1.3.27), encoded by 909945.3.1571_2_5.peg or 909945.3.1572_1.peg. MetaNetX MNXR32743.
- anthranilate + 5-Phospho-alpha-D-ribose 1-diphosphate -> Diphosphate + N-(5-Phospho-D-ribosyl)anthranilate in the cytosol. anthranilate phosphoribosyltransferase (EC 2.4.2.18), encoded by 909945.3.1571_2_5.peg. MetaNetX MNXR68365.
- N-(5-Phospho-D-ribosyl)anthranilate <-> 1-(2-Carboxyphenylamino)-1-deoxy-D-ribulose 5-phosphate in the cytosol. phosphoribosylanthranilate isomerase (EC 5.3.1.24), encoded by 909945.3.1570_9_6.peg. MetaNetX MNXR4422.
- 1-(2-Carboxyphenylamino)-1-deoxy-D-ribulose 5-phosphate + H+ -> C-(3-Indolyl)-glycerol 3-phosphate + CO2 + H2O in the cytosol. indole-3-glycerol-phosphate synthase (EC 4.1.1.48), encoded by 909945.3.1570_9_6.peg. MetaNetX MNXR3091.
- C-(3-Indolyl)-glycerol 3-phosphate + L-serine -> Glyceraldehyde 3-phosphate + H2O + L-tryptophan in the cytosol. tryptophan synthase (indoleglycerol phosphate) (EC 4.2.1.20), encoded by 909945.3.1568_10.peg or 909945.3.1569_11.peg. MetaNetX MNXR7565.
- C-(3-Indolyl)-glycerol 3-phosphate <-> Glyceraldehyde 3-phosphate + Indole in the cytosol. (1S,2R)-1-C-(indol-3-yl)glycerol 3-phosphate (EC 4.2.1.20), encoded by SD3246_RS14570 and SD3246_RS14575. MetaNetX MNXR9546.
- Indole + L-serine -> H2O + L-tryptophan in the cytosol. tryptophan synthase (indole) (EC 4.2.1.122, 4.2.1.20), encoded by SD3246_RS14570 and SD3246_RS14575.
- chorismate + Ammonium -> anthranilate + H2O + H+ + Pyruvate in the cytosol. anthranilate synthase 2 (EC 4.1.3.27), encoded by SD3246_RS14585 and SD3246_RS14590. MetaNetX MNXR81688.